Nucleotide metabolism - Antarcticirhabdus aurantiaca
KEGG pathway jav01232
Organism: Antarcticirhabdus aurantiaca (Prokaryotes > Bacteria > Alphaproteobacteria > Antarcticirhabdus)
Projected from a reference pathway through KEGG orthologs, so not all of it need apply to this organism.
Class: Pathway map

## Guanine ribonucleotide biosynthesis, IMP => GDP,GTP (module M00050, complete in this genome)
(1) IMP => Xanthosine 5'-phosphate. IMP + NAD+ + H2O <=> Xanthosine 5'-phosphate + NADH + H+ (R01130, EC 1.1.1.205). Catalysed by IMP dehydrogenase: guaB (OXU80_19910).
(2) Xanthosine 5'-phosphate => GMP. ATP + Xanthosine 5'-phosphate + Ammonia <=> AMP + Diphosphate + GMP (R01230, EC 6.3.5.2). Catalysed by GMP synthase (glutamine-hydrolysing): guaA (OXU80_19860), OXU80_22005. Alternatively: ATP + Xanthosine 5'-phosphate + L-Glutamine + H2O <=> AMP + Diphosphate + GMP + L-Glutamate (R01231, EC 6.3.5.2). Catalysed by GMP synthase (glutamine-hydrolysing): guaA, OXU80_22005.
(3) GMP <=> GDP. ATP + GMP <=> ADP + GDP (R00332, EC 2.7.4.8). Catalysed by guanylate kinase: gmk (OXU80_09590).
(4) GDP <=> GTP. ATP + GDP <=> ADP + GTP (R00330, EC 2.7.4.6). Catalysed by nucleoside-diphosphate kinase: ndk (OXU80_09735).

## Pyrimidine ribonucleotide biosynthesis, UMP => UDP/UTP,CDP/CTP (module M00052, complete in this genome)
(1) UMP <=> UDP. ATP + UMP <=> ADP + UDP (R00158, EC 2.7.4.22). Catalysed by uridylate kinase: pyrH (OXU80_11990).
(2) UDP <=> UTP. ATP + UDP <=> ADP + UTP (R00156, EC 2.7.4.6). Catalysed by nucleoside-diphosphate kinase: ndk.
(3) UTP => CTP. ATP + UTP + Ammonia <=> ADP + Orthophosphate + CTP (R00571, EC 6.3.4.2). Catalysed by CTP synthase: OXU80_12100. Alternatively: ATP + UTP + L-Glutamine + H2O <=> ADP + Orthophosphate + CTP + L-Glutamate (R00573, EC 6.3.4.2). Catalysed by CTP synthase: OXU80_12100.
(4) CTP <=> CDP. ATP + CDP <=> ADP + CTP (R00570, EC 2.7.4.6). Catalysed by nucleoside-diphosphate kinase: ndk.

## Adenine ribonucleotide degradation, AMP => Urate (module M00958, complete in this genome)
(1) AMP => IMP. Reaction R00181. No gene is listed for this step.
(2) IMP => Inosine. IMP + H2O <=> Inosine + Orthophosphate (R01126, EC 3.1.3.5). Catalysed by 5'/3'-nucleotidase: surE (OXU80_13375); 5'-nucleotidase / UDP-sugar diphosphatase: OXU80_27800.
(3) From the substrate of step 1: AMP => Adenosine. AMP + H2O <=> Adenosine + Orthophosphate (R00183, EC 3.1.3.5). Catalysed by 5'/3'-nucleotidase: surE; 5'-nucleotidase / UDP-sugar diphosphatase: OXU80_27800.
(4) Adenosine => Inosine. Adenosine + H2O <=> Inosine + Ammonia (R01560, EC 3.5.4.4). Catalysed by adenosine deaminase: OXU80_07905; purine-nucleoside/S-methyl-5'-thioadenosine phosphorylase / adenosine deaminase: pgeF (OXU80_07655).
(5) Inosine <=> Hypoxanthine. Inosine + Orthophosphate <=> Hypoxanthine + alpha-D-Ribose 1-phosphate (R01863, EC 2.4.2.1). Catalysed by purine-nucleoside phosphorylase: OXU80_07080; purine-nucleoside/S-methyl-5'-thioadenosine phosphorylase / adenosine deaminase: pgeF.
(6) Hypoxanthine => Xanthine. Hypoxanthine + NAD+ + H2O <=> Xanthine + NADH + H+ (R01768, EC 1.17.1.4). Catalysed by xanthine dehydrogenase YagR molybdenum-binding subunit: OXU80_00500, OXU80_16060; xanthine dehydrogenase YagS FAD-binding subunit: OXU80_00505, OXU80_16055; xanthine dehydrogenase small subunit: xdhA (OXU80_18045); xanthine dehydrogenase large subunit: xdhB (OXU80_18040); xanthine dehydrogenase YagT iron-sulfur-binding subunit: OXU80_00510.
(7) Xanthine => Urate. Xanthine + NAD+ + H2O <=> Urate + NADH + H+ (R02103, EC 1.17.1.4). Catalysed by xanthine dehydrogenase YagR molybdenum-binding subunit: OXU80_00500, OXU80_16060; xanthine dehydrogenase YagS FAD-binding subunit: OXU80_00505, OXU80_16055; xanthine dehydrogenase small subunit: xdhA; xanthine dehydrogenase large subunit: xdhB; xanthine dehydrogenase YagT iron-sulfur-binding subunit: OXU80_00510.

## Adenine ribonucleotide biosynthesis, IMP => ADP,ATP (module M00049, complete in this genome)
(1) IMP => N6-(1,2-Dicarboxyethyl)-AMP. GTP + IMP + L-Aspartate <=> GDP + Orthophosphate + N6-(1,2-Dicarboxyethyl)-AMP (R01135, EC 6.3.4.4). Catalysed by adenylosuccinate synthase: OXU80_19670.
(2) N6-(1,2-Dicarboxyethyl)-AMP => AMP. N6-(1,2-Dicarboxyethyl)-AMP <=> Fumarate + AMP (R01083, EC 4.3.2.2). Catalysed by adenylosuccinate lyase: purB (OXU80_11100).
(3) AMP <=> ADP. ATP + AMP <=> 2 ADP (R00127, EC 2.7.4.3). Catalysed by adenylate kinase: OXU80_11775.
(4) ADP <=> ATP. ATP + NDP <=> ADP + Nucleoside triphosphate (R00331, EC 2.7.4.6). Catalysed by nucleoside-diphosphate kinase: ndk.

## Guanine ribonucleotide degradation, GMP => Urate (module M00959, complete in this genome)
(1) GMP => Guanosine. GMP + H2O <=> Guanosine + Orthophosphate (R01227, EC 3.1.3.5). Catalysed by 5'/3'-nucleotidase: surE; 5'-nucleotidase / UDP-sugar diphosphatase: OXU80_27800.
(2) Guanosine <=> Guanine. Guanosine + Orthophosphate <=> Guanine + alpha-D-Ribose 1-phosphate (R02147, EC 2.4.2.1). Catalysed by purine-nucleoside phosphorylase: OXU80_07080; purine-nucleoside/S-methyl-5'-thioadenosine phosphorylase / adenosine deaminase: pgeF.
(3) Guanine => Xanthine. Guanine + H2O <=> Xanthine + Ammonia (R01676, EC 3.5.4.3). Catalysed by guanine deaminase: guaD (OXU80_18000).
(4) Xanthine => Urate. Reaction R02103 (OXU80_00500, OXU80_16060, OXU80_00505, OXU80_16055, xdhA, xdhB, OXU80_00510), as in step 7 of module M00958.

## Deoxyribonucleotide biosynthesis, ADP/GDP/CDP/UDP => dATP/dGTP/dCTP/dUTP (module M00053, partly present)
(1) ADP => dADP. dADP + Thioredoxin disulfide + H2O <=> Thioredoxin + ADP (R02017, EC 1.17.4.1). Catalysed by ribonucleoside-diphosphate reductase alpha chain: OXU80_13880.
(2) dADP <=> dATP. ATP + dADP <=> ADP + dATP (R01137, EC 2.7.4.6). Catalysed by nucleoside-diphosphate kinase: ndk.
(3) New starting compound: GDP => dGDP. dGDP + Thioredoxin disulfide + H2O <=> GDP + Thioredoxin (R02019, EC 1.17.4.1). Catalysed by ribonucleoside-diphosphate reductase alpha chain: OXU80_13880.
(4) dGDP <=> dGTP. ATP + dGDP <=> ADP + dGTP (R01857, EC 2.7.4.6). Catalysed by nucleoside-diphosphate kinase: ndk.
(5) New starting compound: CDP => dCDP. dCDP + Thioredoxin disulfide + H2O <=> Thioredoxin + CDP (R02024, EC 1.17.4.1). Catalysed by ribonucleoside-diphosphate reductase alpha chain: OXU80_13880.
(6) dCDP <=> dCTP. ATP + dCDP <=> ADP + dCTP (R02326, EC 2.7.4.6). Catalysed by nucleoside-diphosphate kinase: ndk.
(7) New starting compound: UDP <=> dUDP. dUDP + Thioredoxin disulfide + H2O <=> Thioredoxin + UDP (R02018, EC 1.17.4.1). Catalysed by ribonucleoside-diphosphate reductase alpha chain: OXU80_13880.
(8) dUDP <=> dUTP. ATP + dUDP <=> ADP + dUTP (R02331, EC 2.7.4.6). Catalysed by nucleoside-diphosphate kinase: ndk.

## Pyrimidine deoxyribonucleotide biosynthesis, UDP => dTTP (module M00938, partly present)
(1) UDP <=> dUDP. Reaction R02018 (OXU80_13880), as in step 7 of module M00053.
(2) dUDP <=> dUTP. Reaction R02331 (ndk), as in step 8 of module M00053.
(3) dUTP => dUMP. dUTP + H2O <=> dUMP + Diphosphate (R02100, EC 3.6.1.23). Catalysed by dUTP diphosphatase: dut (OXU80_23405).
(4) dUMP => dTMP. dUMP + 5,10-Methylenetetrahydrofolate <=> Dihydrofolate + dTMP (R02101, EC 2.1.1.45). Catalysed by thymidylate synthase: OXU80_16610, OXU80_27520.
(5) dTMP => dTDP. ATP + dTMP <=> ADP + dTDP (R02094, EC 2.7.4.9). Catalysed by dTMP kinase: tmk (OXU80_12245).
(6) dTDP <=> dTTP. ATP + dTDP <=> ADP + dTTP (R02093, EC 2.7.4.6). Catalysed by nucleoside-diphosphate kinase: ndk.

## Further reactions
  AMP => Adenine. AMP + H2O <=> Adenine + D-Ribose 5-phosphate (R00182, EC 3.2.2.4). Catalysed by AMP nucleosidase: OXU80_17355.
  Adenine => Hypoxanthine. Adenine + H2O <=> Hypoxanthine + Ammonia (R01244, EC 3.5.4.2). Catalysed by adenine deaminase: OXU80_13845.
  Hypoxanthine => IMP. IMP + Diphosphate <=> Hypoxanthine + 5-Phospho-alpha-D-ribose 1-diphosphate (R01132, EC 2.4.2.8). Catalysed by hypoxanthine phosphoribosyltransferase: hpt (OXU80_06455).
  dGTP => Deoxyguanosine. dGTP + H2O <=> Deoxyguanosine + Triphosphate (R01856, EC 3.1.5.1). Catalysed by dGTPase: OXU80_13415.
  dGMP => Deoxyguanosine. dGMP + H2O <=> Deoxyguanosine + Orthophosphate (R01968, EC 3.1.3.5, 3.1.3.89). Catalysed by 5'/3'-nucleotidase: surE; 5'-nucleotidase: OXU80_17230; 5'-nucleotidase / UDP-sugar diphosphatase: OXU80_27800.
  Deoxyguanosine <=> Guanine. Deoxyguanosine + Orthophosphate <=> Guanine + 2-Deoxy-D-ribose 1-phosphate (R01969, EC 2.4.2.1). Catalysed by purine-nucleoside phosphorylase: OXU80_07080.
  Guanine => GMP. GMP + Diphosphate <=> Guanine + 5-Phospho-alpha-D-ribose 1-diphosphate (R01229, EC 2.4.2.22, 2.4.2.8). Catalysed by hypoxanthine phosphoribosyltransferase: hpt; xanthine phosphoribosyltransferase: gpt (OXU80_13870).
  dGMP <=> dGDP. ATP + dGMP <=> ADP + dGDP (R02090, EC 2.7.4.8). Catalysed by guanylate kinase: gmk.
  Cytosine => Uracil. Cytosine + H2O <=> Uracil + Ammonia (R00974, EC 3.5.4.1). Catalysed by cytosine/creatinine deaminase: OXU80_21750.
  Uracil => UMP. UMP + Diphosphate <=> Uracil + 5-Phospho-alpha-D-ribose 1-diphosphate (R00966, EC 2.4.2.9). Catalysed by uracil phosphoribosyltransferase: upp (OXU80_07900).
  UMP => Uridine. UMP + H2O <=> Uridine + Orthophosphate (R00963, EC 3.1.3.5). Catalysed by 5'/3'-nucleotidase: surE; 5'-nucleotidase / UDP-sugar diphosphatase: OXU80_27800.
  CMP => Cytidine. CMP + H2O <=> Cytidine + Orthophosphate (R00511, EC 3.1.3.5). Catalysed by 5'/3'-nucleotidase: surE; 5'-nucleotidase / UDP-sugar diphosphatase: OXU80_27800.
  CMP <=> CDP. ATP + CMP <=> ADP + CDP (R00512, EC 2.7.4.25). Catalysed by CMP/dCMP kinase: cmk (OXU80_05755).
  Cytidine => Uridine. Cytidine + H2O <=> Uridine + Ammonia (R01878, EC 3.5.4.5). Catalysed by cytidine deaminase: OXU80_07075.
  dUMP => dUDP. ATP + dUMP <=> ADP + dUDP (R02098, EC 2.7.4.9). Catalysed by dTMP kinase: tmk.
  dUMP => Deoxyuridine. dUMP + H2O <=> Deoxyuridine + Orthophosphate (R02102, EC 3.1.3.5, 3.1.3.89). Catalysed by 5'/3'-nucleotidase: surE; 5'-nucleotidase: OXU80_17230; 5'-nucleotidase / UDP-sugar diphosphatase: OXU80_27800.
  dCMP => Deoxycytidine. dCMP + H2O <=> Deoxycytidine + Orthophosphate (R01664, EC 3.1.3.5, 3.1.3.89). Catalysed by 5'/3'-nucleotidase: surE; 5'-nucleotidase: OXU80_17230; 5'-nucleotidase / UDP-sugar diphosphatase: OXU80_27800.
  dCMP <=> dCDP. ATP + dCMP <=> ADP + dCDP (R01665, EC 2.7.4.25). Catalysed by CMP/dCMP kinase: cmk.
  Deoxycytidine => Deoxyuridine. Deoxycytidine + H2O <=> Deoxyuridine + Ammonia (R02485, EC 3.5.4.5). Catalysed by cytidine deaminase: OXU80_07075.
  dCTP => dUTP. dCTP + H2O <=> dUTP + Ammonia (R02325, EC 3.5.4.13). Catalysed by dCTP deaminase: OXU80_19825.
  dTMP => Thymidine. dTMP + H2O <=> Thymidine + Orthophosphate (R01569, EC 3.1.3.5, 3.1.3.89). Catalysed by 5'/3'-nucleotidase: surE; 5'-nucleotidase: OXU80_17230; 5'-nucleotidase / UDP-sugar diphosphatase: OXU80_27800.
  Thymidine <=> Thymine. Thymidine + Orthophosphate <=> Thymine + 2-Deoxy-D-ribose 1-phosphate (R01570, EC 2.4.2.4). Catalysed by thymidine phosphorylase: deoA (OXU80_07090).
  dTTP => dTMP. dTTP + H2O <=> dTMP + Diphosphate (R11323, EC 3.6.1.9). Catalysed by nucleoside triphosphate diphosphatase: mazG (OXU80_12210).
  Adenosine <=> Adenine. Adenosine + Orthophosphate <=> Adenine + alpha-D-Ribose 1-phosphate (R01561, EC 2.4.2.1). Catalysed by purine-nucleoside phosphorylase: OXU80_07080; purine-nucleoside/S-methyl-5'-thioadenosine phosphorylase / adenosine deaminase: pgeF.
  Xanthine => Xanthosine 5'-phosphate. Xanthosine 5'-phosphate + Diphosphate <=> Xanthine + 5-Phospho-alpha-D-ribose 1-diphosphate (R02142, EC 2.4.2.22, 2.4.2.8). Catalysed by hypoxanthine phosphoribosyltransferase: hpt; xanthine phosphoribosyltransferase: gpt.
  Xanthosine 5'-phosphate => Xanthosine. Xanthosine 5'-phosphate + H2O <=> Xanthosine + Orthophosphate (R02719, EC 3.1.3.5). Catalysed by 5'/3'-nucleotidase: surE; 5'-nucleotidase / UDP-sugar diphosphatase: OXU80_27800.
  Xanthosine <=> Xanthine. Xanthosine + Orthophosphate <=> Xanthine + alpha-D-Ribose 1-phosphate (R02297, EC 2.4.2.1). Catalysed by purine-nucleoside phosphorylase: OXU80_07080.
  ATP => AMP. ATP + H2O <=> AMP + Diphosphate (R00087, EC 3.6.1.9). Catalysed by nucleoside triphosphate diphosphatase: mazG.
  GTP => GMP. GTP + H2O <=> GMP + Diphosphate (R00426, EC 3.6.1.9). Catalysed by nucleoside triphosphate diphosphatase: mazG.
  UTP => UMP. UTP + H2O <=> UMP + Diphosphate (R00662, EC 3.6.1.9). Catalysed by nucleoside triphosphate diphosphatase: mazG.
  CTP => CMP. CTP + H2O <=> CMP + Diphosphate (R00515, EC 3.6.1.9). Catalysed by nucleoside triphosphate diphosphatase: mazG.
  XTP => Xanthosine 5'-phosphate. XTP + H2O <=> Xanthosine 5'-phosphate + Diphosphate (R02720, EC 3.6.1.66). Catalysed by XTP/dITP diphosphohydrolase: rdgB (OXU80_04895).
  dIDP <=> dITP. ATP + dIDP <=> ADP + dITP (R03530, EC 2.7.4.6). Catalysed by nucleoside-diphosphate kinase: ndk.
  dITP => 2'-Deoxyinosine 5'-phosphate. dITP + H2O <=> 2'-Deoxyinosine 5'-phosphate + Diphosphate (R03531, EC 3.6.1.66). Catalysed by XTP/dITP diphosphohydrolase: rdgB.
  2'-Deoxyinosine 5'-phosphate => Deoxyinosine. 2'-Deoxyinosine 5'-phosphate + H2O <=> Deoxyinosine + Orthophosphate (R12958, EC 3.1.3.5, 3.1.3.89). Catalysed by 5'/3'-nucleotidase: surE; 5'-nucleotidase: OXU80_17230; 5'-nucleotidase / UDP-sugar diphosphatase: OXU80_27800.
  Deoxyinosine <=> Hypoxanthine. Deoxyinosine + Orthophosphate <=> Hypoxanthine + 2-Deoxy-D-ribose 1-phosphate (R02748, EC 2.4.2.1). Catalysed by purine-nucleoside phosphorylase: OXU80_07080.
  IDP <=> ITP. ATP + IDP <=> ADP + ITP (R00722, EC 2.7.4.6). Catalysed by nucleoside-diphosphate kinase: ndk.
  dAMP <=> dADP. ATP + dAMP <=> ADP + dADP (R01547, EC 2.7.4.3). Catalysed by adenylate kinase: OXU80_11775.
  dAMP => Deoxyadenosine. dAMP + H2O <=> Deoxyadenosine + Orthophosphate (R02088, EC 3.1.3.5, 3.1.3.89). Catalysed by 5'/3'-nucleotidase: surE; 5'-nucleotidase: OXU80_17230; 5'-nucleotidase / UDP-sugar diphosphatase: OXU80_27800.
  Deoxyadenosine => Deoxyinosine. Deoxyadenosine + H2O <=> Deoxyinosine + Ammonia (R02556, EC 3.5.4.4). Catalysed by adenosine deaminase: OXU80_07905.
  Deoxyadenosine <=> Adenine. Deoxyadenosine + Orthophosphate <=> Adenine + 2-Deoxy-D-ribose 1-phosphate (R02557, EC 2.4.2.1). Catalysed by purine-nucleoside phosphorylase: OXU80_07080.

## Modules complete in this genome
  Adenine ribonucleotide biosynthesis, IMP => ADP,ATP (M00049)
  Guanine ribonucleotide biosynthesis, IMP => GDP,GTP (M00050)
  Pyrimidine ribonucleotide biosynthesis, UMP => UDP/UTP,CDP/CTP (M00052)
  Guanine ribonucleotide degradation, GMP => Urate (M00959)
  Adenine ribonucleotide degradation, AMP => Urate (M00958)
